One carbon pool by folate in an organism that the file does not name
Subsystem of ecModel_batch_curated (Yeast-Species-GEMs, ec_yHMPu5000034710_Kluyveromyces_dobzhanskii_GEM), a genome-scale metabolic model of an organism that the file does not name. It holds 48 reactions and 19 genes.

reaction | equation | compartment | EC | gene rule | PMID
5-formethyltetrahydrofolate cyclo-ligase | 5-formyltetrahydrofolic acid + ATP -> 5,10-methenyl-THF + ADP + phosphate | cytoplasm | 6.3.3.2 | A0A0A8KZ22_9SACH | -
methenyltetrahydrofolate cyclohydrolase | 5,10-methenyl-THF + H2O -> 10-formyl-THF + H+ | cytoplasm | 1.5.1.5, 3.5.4.9, 6.3.4.3 | A0A0A8L708_9SACH or A0A0A8L0J7_9SACH | -
glycinamide ribotide transformylase | 10-formyl-THF + 5-phospho-ribosyl-glycineamide -> 5'-phosphoribosyl-N-formylglycineamide + H+ + THF | cytoplasm | 2.1.2.2 | A0A0A8L6E9_9SACH | -
formate-tetrahydrofolate ligase | ATP + formate + THF -> 10-formyl-THF + ADP + phosphate | cytoplasm | 1.5.1.5, 3.5.4.9, 6.3.4.3 | A0A0A8L708_9SACH or A0A0A8L0J7_9SACH | -
phosphoribosylaminoimidazolecarboxamide formyltransferase | 10-formyl-THF + AICAR -> phosphoribosyl-formamido-carboxamide + THF | cytoplasm | 2.1.2.3, 3.5.4.10 | A0A0A8LD31_9SACH | -
inosine monophosphate cyclohydrolase | phosphoribosyl-formamido-carboxamide -> H2O + IMP | cytoplasm | 2.1.2.3, 3.5.4.10 | A0A0A8LD31_9SACH | -
inosine monophosphate cyclohydrolase (reversible) | H2O + IMP -> phosphoribosyl-formamido-carboxamide | cytoplasm | 2.1.2.3, 3.5.4.10 | A0A0A8LD31_9SACH | -
phosphoribosylaminoimidazolecarboxamide formyltransferase (reversible) | phosphoribosyl-formamido-carboxamide + THF -> 10-formyl-THF + AICAR | cytoplasm | 2.1.2.3, 3.5.4.10 | A0A0A8LD31_9SACH | -
formate-tetrahydrofolate ligase (reversible) | 10-formyl-THF + ADP + phosphate -> ATP + formate + THF | cytoplasm | 1.5.1.5, 3.5.4.9, 6.3.4.3 | A0A0A8L708_9SACH or A0A0A8L0J7_9SACH | -
glycine hydroxymethyltransferase (arm) | L-serine + THF -> pmet_r_0502 | cytoplasm | - | A0A0A8LAT4_9SACH or A0A0A8LC16_9SACH | -
glycine hydroxymethyltransferase (No1) | pmet_r_0502 + 1.8519e-05 prot_A0A0A8LAT4 -> 5,10-methylenetetrahydrofolate + H2O + L-glycine | cytoplasm | - | A0A0A8LAT4_9SACH | -
methylenetetrahydrofolate dehydrogenase (NAD) | 5,10-methylenetetrahydrofolate + NAD -> 5,10-methenyl-THF + NADH | cytoplasm | 1.5.1.15 | A0A0A8KZ75_9SACH | -
methylenetetrahydrofolate dehydrogenase (NADP) (reversible) | 5,10-methenyl-THF + NADPH -> 5,10-methylenetetrahydrofolate + NADP(+) | cytoplasm | 1.5.1.5, 3.5.4.9, 6.3.4.3 | A0A0A8L708_9SACH or A0A0A8L0J7_9SACH | -
methylenetetrahydrofolate dehydrogenase (NADP) | 5,10-methylenetetrahydrofolate + NADP(+) -> 5,10-methenyl-THF + NADPH | cytoplasm | 1.5.1.5, 3.5.4.9, 6.3.4.3 | A0A0A8L708_9SACH or A0A0A8L0J7_9SACH | -
thymidylate synthase | 5,10-methylenetetrahydrofolate + dUMP -> dihydrofolic acid + dTMP | cytoplasm | 2.1.1.45 | A0A0A8KZ72_9SACH | -
dihydrofolate reductase | dihydrofolic acid + H+ + NADPH -> NADP(+) + THF | cytoplasm | 1.5.1.3 | A0A0A8L3Z8_9SACH | -
5,10-methylenetetrahydrofolate reductase (NADPH) (arm) | 5,10-methylenetetrahydrofolate + 2 H+ + NADPH -> pmet_r_0080 | cytoplasm | - | A0A0A8L9P6_9SACH or A0A0A8L6K2_9SACH | -
5,10-methylenetetrahydrofolate reductase (NADPH) (No1) | pmet_r_0080 + 1.7361e-06 prot_A0A0A8L9P6 -> 5-methyltetrahydrofolate + NADP(+) | cytoplasm | - | A0A0A8L9P6_9SACH | -
5,10-methylenetetrahydrofolate reductase (NADPH) (No2) | pmet_r_0080 + 1.7361e-06 prot_A0A0A8L6K2 -> 5-methyltetrahydrofolate + NADP(+) | cytoplasm | - | A0A0A8L6K2_9SACH | -
glycine hydroxymethyltransferase (reversible) (arm) | 5,10-methylenetetrahydrofolate + H2O + L-glycine -> pmet_r_0502_REV | cytoplasm | - | A0A0A8LAT4_9SACH or A0A0A8LC16_9SACH | -
glycine hydroxymethyltransferase (reversible) (No1) | 1.7581e-05 prot_A0A0A8LAT4 + pmet_r_0502_REV -> L-serine + THF | cytoplasm | - | A0A0A8LAT4_9SACH | -
glycine hydroxymethyltransferase (reversible) (No2) | 1.7581e-05 prot_A0A0A8LC16 + pmet_r_0502_REV -> L-serine + THF | cytoplasm | - | A0A0A8LC16_9SACH | -
glycine hydroxymethyltransferase (No2) | pmet_r_0502 + 1.8519e-05 prot_A0A0A8LC16 -> 5,10-methylenetetrahydrofolate + H2O + L-glycine | cytoplasm | - | A0A0A8LC16_9SACH | -
methenyltetrahydrofolate cyclohydrolase (reversible) | 10-formyl-THF + H+ -> 5,10-methenyl-THF + H2O | cytoplasm | 1.5.1.5, 3.5.4.9, 6.3.4.3 | A0A0A8L708_9SACH or A0A0A8L0J7_9SACH | -
dihydrofolate reductase | dihydrofolic acid + H+ + NADPH -> NADP(+) + THF | mitochondrion | 1.5.1.3 | A0A0A8L3Z8_9SACH | -
methylenetetrahydrofolate dehydrogenase (NADP) | 5,10-methylenetetrahydrofolate + NADP(+) -> 5,10-methenyl-THF + NADPH | mitochondrion | 1.5.1.5, 3.5.4.9, 6.3.4.3 | A0A0A8L708_9SACH or A0A0A8L0J7_9SACH | -
methenyltetrahydrifikate cyclohydrolase | 5,10-methenyl-THF + H2O -> 10-formyl-THF + H+ | mitochondrion | 1.5.1.5, 3.5.4.9, 6.3.4.3 | A0A0A8L708_9SACH or A0A0A8L0J7_9SACH | -
methionyl-tRNA formyltransferase | 10-formyl-THF + Met-tRNA(Met) -> fMet-tRNA(fMet) + H+ + THF | mitochondrion | 2.1.2.9 | A0A0A8L969_9SACH | -
formate-tetrahydrofolate ligase | ATP + formate + THF -> 10-formyl-THF + ADP + phosphate | mitochondrion | 1.5.1.5, 3.5.4.9, 6.3.4.3 | A0A0A8L708_9SACH or A0A0A8L0J7_9SACH | -
formate-tetrahydrofolate ligase (reversible) | 10-formyl-THF + ADP + phosphate -> ATP + formate + THF | mitochondrion | 1.5.1.5, 3.5.4.9, 6.3.4.3 | A0A0A8L708_9SACH or A0A0A8L0J7_9SACH | -
glycine cleavage system (No1) | L-glycine [mitochondrion] + NAD [mitochondrion] + THF [mitochondrion] + 3.0899e-07 prot_A0A0A8L2H2 [cytoplasm] + 3.0899e-07 prot_A0A0A8L4J6 [cytoplasm] + 3.0899e-07 prot_A0A0A8L6L8 [cytoplasm] + 3.0899e-07 prot_A0A0A8L8C1 [cytoplasm] -> 5,10-methylenetetrahydrofolate [mitochondrion] + ammonium [mitochondrion] + carbon dioxide [mitochondrion] + NADH [mitochondrion] | several | - | A0A0A8L8C1_9SACH and A0A0A8L2H2_9SACH and A0A0A8L4J6_9SACH and A0A0A8L6L8_9SACH | -
glycine hydroxymethyltransferase (reversible) (arm) | 5,10-methylenetetrahydrofolate + H2O + L-glycine -> pmet_r_0503_REV | mitochondrion | - | A0A0A8LAT4_9SACH or A0A0A8LC16_9SACH | -
glycine hydroxymethyltransferase (reversible) (No1) | 1.7581e-05 prot_A0A0A8LAT4 [cytoplasm] + pmet_r_0503_REV [mitochondrion] -> L-serine [mitochondrion] + THF [mitochondrion] | several | - | A0A0A8LAT4_9SACH | -
glycine hydroxymethyltransferase (arm) | L-serine + THF -> pmet_r_0503 | mitochondrion | - | A0A0A8LAT4_9SACH or A0A0A8LC16_9SACH | -
glycine hydroxymethyltransferase (No1) | 1.8519e-05 prot_A0A0A8LAT4 [cytoplasm] + pmet_r_0503 [mitochondrion] -> 5,10-methylenetetrahydrofolate [mitochondrion] + H2O [mitochondrion] + L-glycine [mitochondrion] | several | - | A0A0A8LAT4_9SACH | -
glycine-cleavage complex (lipoamide) (No1) | H+ [mitochondrion] + L-glycine [mitochondrion] + lipoamide [mitochondrion] + 4.2801e-07 prot_A0A0A8L2H2 [cytoplasm] + 4.2801e-07 prot_A0A0A8L4J6 [cytoplasm] + 4.2801e-07 prot_A0A0A8L6L8 [cytoplasm] + 4.2801e-07 prot_A0A0A8L8C1 [cytoplasm] -> carbon dioxide [mitochondrion] + S(8)-aminomethyldihydrolipoamide [mitochondrion] | several | - | A0A0A8L8C1_9SACH and A0A0A8L2H2_9SACH and A0A0A8L4J6_9SACH and A0A0A8L6L8_9SACH | -
glycine-cleavage system (lipoamide) (No1) | S(8)-aminomethyldihydrolipoamide [mitochondrion] + THF [mitochondrion] + 3.0899e-07 prot_A0A0A8L2H2 [cytoplasm] + 3.0899e-07 prot_A0A0A8L4J6 [cytoplasm] + 3.0899e-07 prot_A0A0A8L6L8 [cytoplasm] + 3.0899e-07 prot_A0A0A8L8C1 [cytoplasm] -> 5,10-methylenetetrahydrofolate [mitochondrion] + ammonium [mitochondrion] + dihydrolipoamide [mitochondrion] | several | - | A0A0A8L8C1_9SACH and A0A0A8L2H2_9SACH and A0A0A8L4J6_9SACH and A0A0A8L6L8_9SACH | -
glycine-cleavage complex (lipoamide) (arm) | dihydrolipoamide + NAD -> pmet_r_0505 | mitochondrion | - | (A0A0A8L8C1_9SACH and A0A0A8L2H2_9SACH and A0A0A8L4J6_9SACH and A0A0A8L6L8_9SACH) or (A0A0A8L705_9SACH and A0A0A8L4J6_9SACH and A0A0A8LBC2_9SACH) | -
glycine-cleavage complex (lipoamide) (No1) | 3.0899e-07 prot_A0A0A8L2H2 [cytoplasm] + 3.0899e-07 prot_A0A0A8L4J6 [cytoplasm] + 3.0899e-07 prot_A0A0A8L6L8 [cytoplasm] + 3.0899e-07 prot_A0A0A8L8C1 [cytoplasm] + pmet_r_0505 [mitochondrion] -> H+ [mitochondrion] + lipoamide [mitochondrion] + NADH [mitochondrion] | several | - | A0A0A8L8C1_9SACH and A0A0A8L2H2_9SACH and A0A0A8L4J6_9SACH and A0A0A8L6L8_9SACH | -
glycine-cleavage complex (lipoamide) (No2) | 3.0899e-07 prot_A0A0A8L4J6 [cytoplasm] + pmet_r_0505 [mitochondrion] + 3.0899e-07 prot_A0A0A8L705 [cytoplasm] + 3.0899e-07 prot_A0A0A8LBC2 [cytoplasm] -> H+ [mitochondrion] + lipoamide [mitochondrion] + NADH [mitochondrion] | several | - | A0A0A8L705_9SACH and A0A0A8L4J6_9SACH and A0A0A8LBC2_9SACH | -
glycine-cleavage complex (lipoylprotein) (No1) | H+ [mitochondrion] + L-glycine [mitochondrion] + lipoylprotein [mitochondrion] + 3.0899e-07 prot_A0A0A8L2H2 [cytoplasm] + 3.0899e-07 prot_A0A0A8L4J6 [cytoplasm] + 3.0899e-07 prot_A0A0A8L6L8 [cytoplasm] + 3.0899e-07 prot_A0A0A8L8C1 [cytoplasm] -> carbon dioxide [mitochondrion] + S(8)-aminomethyldihydrolipoylprotein [mitochondrion] | several | - | A0A0A8L8C1_9SACH and A0A0A8L2H2_9SACH and A0A0A8L4J6_9SACH and A0A0A8L6L8_9SACH | -
glycine-cleavage complex (lipoylprotein) (No1) | S(8)-aminomethyldihydrolipoylprotein [mitochondrion] + THF [mitochondrion] + 3.0899e-07 prot_A0A0A8L2H2 [cytoplasm] + 3.0899e-07 prot_A0A0A8L4J6 [cytoplasm] + 3.0899e-07 prot_A0A0A8L6L8 [cytoplasm] + 3.0899e-07 prot_A0A0A8L8C1 [cytoplasm] -> 5,10-methylenetetrahydrofolate [mitochondrion] + ammonium [mitochondrion] + dihydrolipoylprotein [mitochondrion] | several | - | A0A0A8L8C1_9SACH and A0A0A8L2H2_9SACH and A0A0A8L4J6_9SACH and A0A0A8L6L8_9SACH | -
glycine-cleavage complex (lipoylprotein) (No1) | dihydrolipoylprotein [mitochondrion] + NAD [mitochondrion] + 3.0899e-07 prot_A0A0A8L2H2 [cytoplasm] + 3.0899e-07 prot_A0A0A8L4J6 [cytoplasm] + 3.0899e-07 prot_A0A0A8L6L8 [cytoplasm] + 3.0899e-07 prot_A0A0A8L8C1 [cytoplasm] -> H+ [mitochondrion] + lipoylprotein [mitochondrion] + NADH [mitochondrion] | several | - | A0A0A8L8C1_9SACH and A0A0A8L2H2_9SACH and A0A0A8L4J6_9SACH and A0A0A8L6L8_9SACH | -
glycine hydroxymethyltransferase (No2) | 1.8519e-05 prot_A0A0A8LC16 [cytoplasm] + pmet_r_0503 [mitochondrion] -> 5,10-methylenetetrahydrofolate [mitochondrion] + H2O [mitochondrion] + L-glycine [mitochondrion] | several | - | A0A0A8LC16_9SACH | -
glycine hydroxymethyltransferase (reversible) (No2) | 1.7581e-05 prot_A0A0A8LC16 [cytoplasm] + pmet_r_0503_REV [mitochondrion] -> L-serine [mitochondrion] + THF [mitochondrion] | several | - | A0A0A8LC16_9SACH | -
methenyltetrahydrifikate cyclohydrolase (reversible) | 10-formyl-THF + H+ -> 5,10-methenyl-THF + H2O | mitochondrion | 1.5.1.5, 3.5.4.9, 6.3.4.3 | A0A0A8L708_9SACH or A0A0A8L0J7_9SACH | -
methylenetetrahydrofolate dehydrogenase (NADP) (reversible) | 5,10-methenyl-THF + NADPH -> 5,10-methylenetetrahydrofolate + NADP(+) | mitochondrion | 1.5.1.5, 3.5.4.9, 6.3.4.3 | A0A0A8L708_9SACH or A0A0A8L0J7_9SACH | -
tetrahydrofolate aminomethyltransferase (No1) | 5,10-methenyl-THF [mitochondrion] + H2O [mitochondrion] + 3.0899e-07 prot_A0A0A8L2H2 [cytoplasm] + 3.0899e-07 prot_A0A0A8L4J6 [cytoplasm] + 3.0899e-07 prot_A0A0A8L6L8 [cytoplasm] + 3.0899e-07 prot_A0A0A8L8C1 [cytoplasm] -> 5-formyltetrahydrofolic acid [mitochondrion] + H+ [mitochondrion] | several | - | A0A0A8L8C1_9SACH and A0A0A8L2H2_9SACH and A0A0A8L4J6_9SACH and A0A0A8L6L8_9SACH | -

Genes: A0A0A8KZ22_9SACH, A0A0A8L3Z8_9SACH, A0A0A8L708_9SACH, A0A0A8L0J7_9SACH, A0A0A8L6E9_9SACH, A0A0A8LD31_9SACH, A0A0A8L969_9SACH, A0A0A8KZ75_9SACH, A0A0A8KZ72_9SACH, A0A0A8L9P6_9SACH, A0A0A8L6K2_9SACH, A0A0A8L8C1_9SACH, A0A0A8L2H2_9SACH, A0A0A8L4J6_9SACH, A0A0A8L6L8_9SACH, A0A0A8LAT4_9SACH, A0A0A8LC16_9SACH, A0A0A8L705_9SACH, A0A0A8LBC2_9SACH